One subsystem of AGORA2 Escherichia coli KTE85, a genome-scale metabolic model of Escherichia coli KTE85, version 2.01: 8 reactions and 18 genes.

1. N-acetylglutamate synthase, EC 2.3.1.1
   Acetyl-CoA + L-glutamate → N-acetyl-L-glutamate(2-) + Coenzyme A + proton  (cytosol)
   Genes: 1169364.3.3003_1.peg

2. Acetylornithine deacetylase, reversible, EC 3.5.1.14, 3.5.1.16
   N(2)-acetyl-L-ornithine + Water ⇌ Acetate + Ornithine  (cytosol)
   Genes: 1169364.3.1781_10.peg or 1169364.3.2804_14.peg or 1169364.3.3596.peg

3. Glycine Amidinotransferase, Cytosolic, EC 2.1.4.1
   L-arginine + Glycine ⇌ guanidinoacetic acid + Ornithine  (cytosol)
   Genes: WP_001540649.1 or WGO_RS10860 or WGO_RS19975 or WGO_RS24560 or WGO_RS02240

4. ornithine carbamoyltransferase, EC 2.1.3.3
   Carbamoyl phosphate + Ornithine ⇌ L-citrulline + proton + hydrogenphosphate  (cytosol)
   Genes: 1169364.3.4679_21.peg

5. Ornithine Decarboxylase, EC 4.1.1.17
   proton + Ornithine → Carbon dioxide + Putrescine  (cytosol)
   Genes: (WP_001305317.1 or WGO_RS20575 or WP_001362902.1 or WGO_RS07775) or (WGO_RS08310 or WP_001120720.1)

6. Spermidine Synthase, EC 2.5.1.16
   S-Adenosylmethioninamine + Putrescine → 5-Methylthioadenosine + proton + Spermidine  (cytosol)
   Genes: WGO_RS17395

7. N-acetyl-g-glutamyl-phosphate reductase, EC 1.2.1.38
   2-acetamido-5-oxopentanoate + Nicotinamide adenine dinucleotide phosphate + hydrogenphosphate ⇌ N-acetyl-L-gamma-glutamyl phosphate(3-) + proton + Nicotinamide adenine dinucleotide phosphate - reduced  (cytosol)
   Genes: 1169364.3.4311_5.peg

8. L-Glutamate 5-Semialdehyde Dehydratase (Spontaneous)
   L-Glutamate 5-semialdehyde → 1-Pyrroline-5-carboxylate + Water + proton  (cytosol)

Genes: 1169364.3.3003_1.peg, 1169364.3.1781_10.peg, 1169364.3.2804_14.peg, 1169364.3.3596.peg, 1169364.3.4311_5.peg, WP_001540649.1, WGO_RS10860, WGO_RS19975, WGO_RS24560, WGO_RS02240, 1169364.3.4679_21.peg, WP_001305317.1, WGO_RS20575, WP_001362902.1, WGO_RS07775, WGO_RS08310, WP_001120720.1, WGO_RS17395

Subsystem: Urea cycle